AGORA2 Escherichia coli str clone D i14: Citric acid cycle
Organism: Escherichia coli str clone D i14
25 reactions and 41 genes.

- Citrate <=> cis-Aconitate + H2O in the cytosol. aconitase (half-reaction A, Citrate hydro-lyase) (EC 4.2.1.3), encoded by I14_RS00665 or (I14_RS07820 and I14_RS07820).
- cis-Aconitate + H2O <=> Isocitrate in the cytosol. aconitase (half-reaction B, Isocitrate hydro-lyase) (EC 4.2.1.3), encoded by I14_RS00665 or (I14_RS07820 and I14_RS07820).
- Isocitrate + NAD+ => 2-Oxoglutarate + CO2 + NADH in the cytosol. isocitrate dehydrogenase NAD irreversible, no gene assigned.
- 2-Oxoglutarate + H+ + Thiamine diphosphate => 3-Carboxy-1-hydroxypropyl-ThPP + CO2 in the cytosol. 2-oxoglutarate dehydrogenase (EC 1.2.4.2), encoded by 885275.3.126_13.peg or 885275.3.4417_11.peg or 885275.3.4418_12.peg or 885275.3.4419_13.peg or 885275.3.750_11.peg or 885275.3.751_12.peg.
- 3-Carboxy-1-hydroxypropyl-ThPP + lipoamide <=> S-Succinyldihydrolipoamide + Thiamine diphosphate in the cytosol. 3-Carboxy-1-hydroxypropyl-ThPP:lipoamide (EC 1.2.4.2), encoded by 885275.3.126_13.peg or 885275.3.4417_11.peg or 885275.3.4418_12.peg or 885275.3.4419_13.peg or 885275.3.750_11.peg or 885275.3.751_12.peg.
- Isocitrate + NADP+ => 2-Oxoglutarate + CO2 + NADPH in the cytosol. Isocitrate Dehydrogenase (NADP) (EC 1.1.1.42), encoded by 885275.3.1308_7.peg or 885275.3.1373_7.peg.
- Isocitrate => glyoxylate + Succinate in the cytosol. Isocitrate lyase (EC 4.1.3.1), encoded by 885275.3.4362_41.peg.
- FAD + Succinate => FADH2 + Fumarate in the cytosol. succinate dehydrogenase, no gene assigned.
- Fumarate + Menaquinol 8 => Menaquinone 8 + Succinate in the cytosol. fumarate reductase (EC 1.3.99.1), encoded by 885275.3.4541_26.peg or 885275.3.4542_24.peg.
- L-malate + Menaquinone 8 => Menaquinol 8 + Oxaloacetate in the cytosol. Malate dehydrogenase (menaquinone 8 as acceptor) (EC 1.1.5.4), encoded by 885275.3.2440_40.peg.
- L-malate + NAD+ <=> H+ + NADH + Oxaloacetate in the cytosol. Malate Dehydrogenase (EC 1.1.1.299, 1.1.1.37), encoded by 885275.3.3308_38.peg or 885275.3.3525_38.peg or 885275.3.4423_38.peg or 885275.3.822_38.peg.
- Citrate + CoA + H+ <=> Acetyl-CoA + H2O + Oxaloacetate in the cytosol. Oxaloacetate synthase, reversible (EC 2.3.3.1, 2.3.3.3, 4.1.3.7), encoded by 885275.3.744.peg.
- ATP + Oxaloacetate => ADP + CO2 + Phosphoenolpyruvate in the cytosol. phosphoenolpyruvate carboxykinase (EC 4.1.1.49), no gene assigned.
- Menaquinone 8 + Succinate => Fumarate + Menaquinol 8 in the cytosol. succinate dehydrogenase (irreversible) (menaquinone8), encoded by 885275.3.746_29.peg or 885275.3.747_33.peg.
- 2-Demethylmenaquinol 8 + Fumarate => 2-Demethylmenaquinone 8 + Succinate in the cytosol. fumarate reductase (EC 1.3.99.1), encoded by 885275.3.4541_26.peg or 885275.3.4542_24.peg.
- Ubiquinone-8 + Succinate => Fumarate + Ubiquinol-8 in the cytosol. succinate dehydrogenase (irreversible) (EC 1.3.5.2), encoded by 885275.3.746_29.peg or 885275.3.747_33.peg.
- Fumarate + Ubiquinol-8 => Ubiquinone-8 + Succinate in the cytosol. fumarate reductase (EC 1.3.99.1), no gene assigned.
- ATP + CoA + Succinate <=> ADP + phosphate + Succinyl-CoA in the cytosol. succinyl-CoA synthetase (ADP-forming) (EC 6.2.1.5), encoded by 885275.3.4420_21.peg or 885275.3.4421_20.peg or 885275.3.752_21.peg or 885275.3.753_20.peg.
- dihydrolipoamide + Succinyl-CoA => S-Succinyldihydrolipoamide + CoA in the cytosol. succinyl-CoA:enzyme N6-(dihydrolipoyl)lysine S-succinyltransferase, irreversible, encoded by 885275.3.126_13.peg or 885275.3.4417_11.peg or 885275.3.4418_12.peg or 885275.3.4419_13.peg or 885275.3.750_11.peg or 885275.3.751_12.peg.
- Fumarate + H2O <=> L-malate in the cytosol. Fumarase (EC 4.2.1.2), encoded by 885275.3.1750_36.peg or 885275.3.1751_34.peg or 885275.3.4508_34.peg or 885275.3.4527_36.peg.
- FAD + L-malate => FADH2 + Oxaloacetate in the cytosol. (S)-Malate:FAD oxidoreductase, irreversible, encoded by I14_RS12670.
- L-malate + Ubiquinone-8 => Oxaloacetate + Ubiquinol-8 in the cytosol. Malate dehydrogenase (ubiquinone 8 as acceptor) (EC 1.1.5.4), encoded by 885275.3.2440_40.peg.
- L-malate + NAD+ => CO2 + NADH + Pyruvate in the cytosol. malic enzyme (NAD) (EC 1.1.1.38), encoded by I14_RS08630.
- Citrate => Acetate + Oxaloacetate in the cytosol. Citrate Lyase (EC 4.1.3.6), encoded by I14_RS03305 or I14_RS03300 or I14_RS03310.
- FADH2 + Ubiquinone-8 <=> FAD + Ubiquinol-8 in the cytosol. succinate dehyrdogenase (EC 1.3.99.1), encoded by ((I14_RS23390 or I14_RS03795) and (I14_RS23395 or I14_RS23655 or I14_RS03790)) or I14_RS03780 or I14_RS03785.

Genes: 885275.3.126_13.peg, 885275.3.4417_11.peg, 885275.3.4418_12.peg, 885275.3.4419_13.peg, 885275.3.750_11.peg, 885275.3.751_12.peg, I14_RS00665, I14_RS07820, I14_RS03305, I14_RS03300, I14_RS03310, 885275.3.4541_26.peg, 885275.3.4542_24.peg, 885275.3.1750_36.peg, 885275.3.1751_34.peg, 885275.3.4508_34.peg, 885275.3.4527_36.peg, 885275.3.1308_7.peg, 885275.3.1373_7.peg, 885275.3.4362_41.peg, I14_RS12670, 885275.3.3308_38.peg, 885275.3.3525_38.peg, 885275.3.4423_38.peg, 885275.3.822_38.peg, 885275.3.2440_40.peg, I14_RS08630, 885275.3.744.peg, I14_RS23390, I14_RS03795, I14_RS23395, I14_RS23655, I14_RS03790, I14_RS03780, I14_RS03785, 885275.3.746_29.peg, 885275.3.747_33.peg, 885275.3.4420_21.peg, 885275.3.4421_20.peg, 885275.3.752_21.peg, 885275.3.753_20.peg